AGORA2 Streptococcus agalactiae GB00965: Miscellaneous
Organism: Streptococcus agalactiae GB00965
9 reactions and 12 genes.

- L-arginine + Glyceraldehyde 3-phosphate ⇌ H+ + L-N2-(2-Carboxyethyl)arginine + phosphate in the cytosol. D-Glyceraldehyde 3-phosphate phosphatase, encoded by SAG0373_RS0102020 or WP_001226236.1 or WP_000357881.1 or SAG0373_RS0102135.
- CO2 + H2O ⇌ H+ + Bicarbonate in the cytosol. Carboxylic Acid Dissociation (EC 4.2.1.1), encoded by SAG0373_RS0105015 or (QOR44_RS02155 or WP_000214745.1).
- tRNA-Containing-N7-Methylguanine + S-Adenosyl-L-homocysteine + H+ ⇌ tRNA-Guanine + S-Adenosyl-L-methionine in the cytosol. S-Adenosyl-L-Methionine:tRNA Guanine N7-Methyltransferase; (EC 2.1.1.33), encoded by WP_000670030.1.
- 2-Hydroxymethylnaphthalene + NAD+ ⇌ 2-Naphthaldehyde + H+ + NADH in the cytosol. alcohol:NAD+ oxidoreductase, encoded by SAG0373_RS0106560 or SAG0373_RS0106565 or QOR44_RS07990.
- 1-Hydroxymethylnaphthalene + NAD+ ⇌ 1-Naphthaldehyde + H+ + NADH in the cytosol. alcohol:NAD+ oxidoreductase, encoded by SAG0373_RS0106560 or QOR44_RS07990 or SAG0373_RS0106565.
- Primary alcohol + NAD+ ⇌ Aldehyde + H+ + NADH in the cytosol. primary_alcohol:NAD+ oxidoreductase, encoded by QOR44_RS07990 or SAG0373_RS0106565 or SAG0373_RS0106560.
- Secondary alcohol + NAD+ ⇌ H+ + Ketone + NADH in the cytosol. Secondary_alcohol:NAD+ oxidoreductase, encoded by QOR44_RS07990 or SAG0373_RS0106565 or SAG0373_RS0106560.
- D-tagatofuranose 6-phosphate(2-) + CTP ⇌ D-tagatofuranose 1,6-bisphosphate(4-) + CDP + H+ in the cytosol. CTP:D-Tagatose 6-Phosphate 1-Phosphotransferase, encoded by SAG0373_RS0107955.
- D-tagatofuranose 6-phosphate(2-) + ITP(3-) ⇌ D-tagatofuranose 1,6-bisphosphate(4-) + H+ + IDP(3-) in the cytosol. ITP:D-Tagatose 6-Phosphate 1-Phosphotransferase, encoded by SAG0373_RS0107955.